AGORA2 Staphylococcus aureus M0288, a genome-scale metabolic model of Staphylococcus aureus M0288: subsystems with one or two reactions

Polycyclic aromatic hydrocarbon degradation
- 1-Hydroxy-2-naphthoate + 2 H+ + NADH + O2 -> 1,2-Naphthalenediol + CO2 + H2O + NAD+ in the cytosol. Salicylate hydroxylase (EC 1.14.13.1), encoded by B960_RS13405.
- H+ + NADH + O2 + Salicylic acid, o-Hydroxybenzoic acid -> Catechol + CO2 + H2O + NAD+ in the cytosol. salicylate,NADH:oxygen oxidoreductase (1-hydroxylating, decarboxylating) (EC 1.14.13.1), encoded by B960_RS13405.

Benzoate degradation
- 2-Hydroxymuconate <-> 4-Oxalocrotonate in the cytosol. 4-oxalocrotonate tautomerase (EC 5.3.2.6), encoded by B960_RS08305.

Vitamin B6 metabolism
- H2O + O-Phospho-4-hydroxy-L-threonine -> 4-Hydroxy-L-threonine + phosphate in the cytosol. 4-Hydroxy-L-threonine synthase (EC 4.2.3.1), encoded by B960_RS08140.
- Glyceraldehyde 3-phosphate + L-glutamine + D-ribulose 5-phosphate(2-) -> L-glutamate + 3 H2O + H+ + phosphate + Pyridoxal 5-phosphate in the cytosol. Pyridoxine biosynthesis glutamine amidotransferase (EC 2.4.2.-), encoded by B960_RS04155 or B960_RS04150.

Aminobenzoate degradation
- 4-nitrophenyl phosphate(2-) + H2O -> H+ + phosphate + 4-Hydroxynitrobenzene, p-Nitrophenol in the cytosol. 4-Nitrophenyl phosphate phosphohydrolase (EC 3.1.3.1, 3.1.3.2, 3.1.3.41), encoded by B960_RS14985.
- Benzamide + H2O -> benzoate + Ammonium in the cytosol. Acylamide aminohydrolase (EC 3.5.1.4), encoded by B960_RS12030.

Methane metabolism
- formaldehyde + D-ribulose 5-phosphate(2-) <-> D-arabino-6-Phospho-hex-3-ulose in the cytosol. D-arabino-3-Hexulose 6-phosphate formaldehyde-lyase (EC 4.1.2.43), encoded by B960_RS04405.
- D-arabino-6-Phospho-hex-3-ulose <-> D-Fructose 6-phosphate in the cytosol. 6-phospho-3-hexuloisomerase (EC 5.3.1.27), encoded by B960_RS04410.

Oxidative phosphorylation
- 4 H+ [cytosol] + 0.5 O2 [cytosol] + Ubiquinol-8 [cytosol] -> H2O [cytosol] + 4 H+ [extracellular space] + Ubiquinone-8 [cytosol]. Cytochrome Cbb3 oxidase (Ubiquinol) (EC 1.10.3.10), encoded by 1224927.3.519_10.peg or 1224927.3.520_9.peg or 1224927.3.521_11.peg or 1224927.3.522_12.peg.
- H2O + Diphosphate -> H+ + 2 phosphate in the cytosol. Inorganic Diphosphatase (EC 3.6.1.1), encoded by B960_RS11580.

tRNA Charging
- L-Glutamyl-tRNA(Glu) + H+ + NADPH -> L-Glutamate 1-semialdehyde + NADP+ + tRNA (Glu) in the cytosol. glutamyl-tRNA reductase (EC 1.2.1.70), encoded by B960_RS10155.
- ATP + L-glutamate + tRNA (Glu) -> AMP + L-Glutamyl-tRNA(Glu) + Diphosphate in the cytosol. Glutamyl-tRNA synthetase (EC 6.1.1.17), encoded by B960_RS04195.

Miscellaneous
- CO2 + H2O <-> H+ + Bicarbonate in the cytosol. Carboxylic Acid Dissociation (EC 4.2.1.1), no gene assigned.

Selenoamino acid metabolism
- H2O + selenomethionine <-> 2-Oxobutanoate + Methaneselenol + Ammonium in the cytosol. Cystathionine Gamma-Lyase (EC 4.4.1.1), encoded by 1224927.3.2658.peg.

Biosynthesis of siderophore group nonribosomal peptides
- H2O + Isochorismate -> 2,3-Dihydro-2,3-dihydroxybenzoate + Pyruvate in the cytosol. isochorismatase (EC 3.3.2.1), encoded by B960_RS15075.

Nitrogen metabolism
- NADH + 2 Nitric oxide + 2 O2 -> H+ + NAD+ + 2 Nitrate in the cytosol. nitric oxide dioxygenase (EC 1.14.12.17), encoded by 1224927.3.2462_88.peg.
- NADPH + 2 Nitric oxide + 2 O2 -> H+ + NADP+ + 2 Nitrate in the cytosol. nitric oxide dioxygenase (EC 1.14.12.17), encoded by 1224927.3.2462_88.peg.

Lipoate metabolism
- ATP + Lipoate <-> lipoyl-AMP(1-) + Diphosphate in the cytosol. RE1944 (EC 2.3.1.65), encoded by B960_RS06585 or B960_RS16935.

Sulfur metabolism
- 5 H+ + 3 NADPH + Sulfite -> 3 H2O + Hydrogen sulfide + 3 NADP+ in the cytosol. sulfite reductase (NADPH2) (EC 1.8.1.2), encoded by 1224927.3.2146_15.peg.
- H+ + NADPH + Oxidized thioredoxin <-> NADP+ + Reduced thioredoxin in the cytosol. Thioredoxin reductase (EC 1.8.1.9), encoded by B960_RS05360 or B960_RS13740 or B960_RS08865.

Others
- H2O + Peptide-L-methionine + Oxidized thioredoxin <-> Peptide-L-methionine (R)-S-oxide + Reduced thioredoxin in the cytosol. Peptide-methionine thioredoxin-disulfide S-oxidoreductase, encoded by B960_RS08600.